Cell Envelope Biosynthesis in Fructilactobacillus fructivorans
Subsystem of Lactobacillus fructivorans KCTC 3543 DSM 20203 (ModelSEED/AGORA2_models), a genome-scale metabolic model of Fructilactobacillus fructivorans. It holds 48 reactions and 21 genes.
The model file names no subsystems; reactions are grouped by the subsystem or pathway that their identifiers have in BiGG, VMH, KEGG or MetaCyc, so a group may be only a fragment of its pathway.

1. 3-oxoacyl-[acyl-carrier-protein] reductase (n-C4:0), EC 1.1.1.100
   Acetoacetyl-ACP + H+ + NADPH <-> (3R)-3-Hydroxyacyl-[acyl-carrier protein] + NADP+  (cytoplasm)
   Genes: FC73_RS03405 or FC73_RS06585 or FC73_RS03060

2. 3-hydroxyacyl-[acyl-carrier-protein] dehydratase (n-C4:0), EC 4.2.1.59
   (3R)-3-Hydroxyacyl-[acyl-carrier protein] -> But-2-enoyl-[acyl-carrier protein] + H2O  (cytoplasm)

3. enoyl-[acyl-carrier-protein] reductase (NADH) (n-C4:0), EC 1.3.1.9
   But-2-enoyl-[acyl-carrier protein] + H+ + NADH -> Butyryl-ACP (n-C4:0ACP) + NAD+  (cytoplasm)
   Genes: FC73_RS06790

4. 3-oxoacyl-[acyl-carrier-protein] synthase (n-C6:0), EC 2.3.1.41
   Butyryl-ACP (n-C4:0ACP) + H+ + Malonyl-[acyl-carrier protein] -> 3-Oxohexanoyl-[acyl-carrier protein] + acyl carrier protein + CO2  (cytoplasm)
   Genes: (FC73_RS03410 or FC73_RS06770) and (FC73_RS06780 or FC73_RS03390)

5. 3-oxoacyl-[acyl-carrier-protein] reductase (n-C6:0), EC 1.1.1.100
   3-Oxohexanoyl-[acyl-carrier protein] + H+ + NADPH <-> (R)-3-Hydroxyhexanoyl-[acyl-carrier protein] + NADP+  (cytoplasm)
   Genes: FC73_RS03060 or FC73_RS03405 or FC73_RS06585

6. 3-hydroxyacyl-[acyl-carrier-protein] dehydratase (n-C6:0), EC 4.2.1.59
   (R)-3-Hydroxyhexanoyl-[acyl-carrier protein] -> H2O + trans-Hex-2-enoyl-[acyl-carrier protein]  (cytoplasm)

7. enoyl-[acyl-carrier-protein] reductase (NADH) (n-C6:0), EC 1.3.1.9
   H+ + NADH + trans-Hex-2-enoyl-[acyl-carrier protein] -> Hexanoyl-ACP (n-C6:0ACP) + NAD+  (cytoplasm)
   Genes: FC73_RS06790

8. 3-oxoacyl-[acyl-carrier-protein] synthase (n-C8:0), EC 2.3.1.41
   H+ + Hexanoyl-ACP (n-C6:0ACP) + Malonyl-[acyl-carrier protein] -> 3-Oxooctanoyl-[acyl-carrier protein] + acyl carrier protein + CO2  (cytoplasm)
   Genes: (FC73_RS06770 or FC73_RS03410) and (FC73_RS06780 or FC73_RS03390)

9. 3-oxoacyl-[acyl-carrier-protein] reductase (n-C8:0), EC 1.1.1.100
   3-Oxooctanoyl-[acyl-carrier protein] + H+ + NADPH <-> (R)-3-Hydroxyoctanoyl-[acyl-carrier protein] + NADP+  (cytoplasm)
   Genes: FC73_RS03060 or FC73_RS03405 or FC73_RS06585

10. 3-hydroxyacyl-[acyl-carrier-protein] dehydratase (n-C8:0), EC 4.2.1.59
   (R)-3-Hydroxyoctanoyl-[acyl-carrier protein] -> H2O + trans-Oct-2-enoyl-[acyl-carrier protein]  (cytoplasm)

11. enoyl-[acyl-carrier-protein] reductase (NADH) (n-C8:0), EC 1.3.1.9
   H+ + NADH + trans-Oct-2-enoyl-[acyl-carrier protein] -> NAD+ + Octanoyl-ACP (n-C8:0ACP)  (cytoplasm)
   Genes: FC73_RS06790

12. 3-oxoacyl-[acyl-carrier-protein] synthase (n-C10:0), EC 2.3.1.41
   H+ + Malonyl-[acyl-carrier protein] + Octanoyl-ACP (n-C8:0ACP) -> 3-Oxodecanoyl-[acyl-carrier protein] + acyl carrier protein + CO2  (cytoplasm)
   Genes: (FC73_RS03390 or FC73_RS06780) and (FC73_RS06770 or FC73_RS03410)

13. 3-oxoacyl-[acyl-carrier-protein] reductase (n-C10:0), EC 1.1.1.100
   3-Oxodecanoyl-[acyl-carrier protein] + H+ + NADPH <-> (R)-3-Hydroxydecanoyl-[acyl-carrier protein] + NADP+  (cytoplasm)
   Genes: FC73_RS06585 or FC73_RS03405 or FC73_RS03060

14. 3-hydroxyacyl-[acyl-carrier-protein] dehydratase (n-C10:0), EC 4.2.1.59
   (R)-3-Hydroxydecanoyl-[acyl-carrier protein] -> H2O + trans-Dec-2-enoyl-[acyl-carrier protein]  (cytoplasm)

15. enoyl-[acyl-carrier-protein] reductase (NADH) (n-C10:0), EC 1.3.1.9
   H+ + NADH + trans-Dec-2-enoyl-[acyl-carrier protein] -> Decanoyl-ACP (n-C10:0ACP) + NAD+  (cytoplasm)
   Genes: FC73_RS06790

16. 3-oxoacyl-[acyl-carrier-protein] synthase (n-C12:0), EC 2.3.1.41
   Decanoyl-ACP (n-C10:0ACP) + H+ + Malonyl-[acyl-carrier protein] -> 3-Oxododecanoyl-[acyl-carrier protein] + acyl carrier protein + CO2  (cytoplasm)
   Genes: (FC73_RS06770 or FC73_RS03410) and (FC73_RS03390 or FC73_RS06780)

17. 3-oxoacyl-[acyl-carrier-protein] reductase (n-C12:0), EC 1.1.1.100
   3-Oxododecanoyl-[acyl-carrier protein] + H+ + NADPH <-> (R)-3-Hydroxydodecanoyl-[acyl-carrier protein] + NADP+  (cytoplasm)
   Genes: FC73_RS03405 or FC73_RS06585 or FC73_RS03060

18. 3-hydroxyacyl-[acyl-carrier-protein] dehydratase (n-C12:0), EC 4.2.1.59
   (R)-3-Hydroxydodecanoyl-[acyl-carrier protein] -> H2O + trans-Dodec-2-enoyl-[acyl-carrier protein]  (cytoplasm)

19. enoyl-[acyl-carrier-protein] reductase (NADH) (n-C12:0), EC 1.3.1.9
   H+ + NADH + trans-Dodec-2-enoyl-[acyl-carrier protein] -> Dodecanoyl-ACP (n-C12:0ACP) + NAD+  (cytoplasm)
   Genes: FC73_RS06790

20. 3-oxoacyl-[acyl-carrier-protein] synthase (n-C14:0), EC 2.3.1.41
   Dodecanoyl-ACP (n-C12:0ACP) + H+ + Malonyl-[acyl-carrier protein] -> 3-Oxotetradecanoyl-[acyl-carrier protein] + acyl carrier protein + CO2  (cytoplasm)
   Genes: (FC73_RS03390 or FC73_RS06780) and (FC73_RS06770 or FC73_RS03410)

21. 3-oxoacyl-[acyl-carrier-protein] reductase (n-C14:0), EC 1.1.1.100
   3-Oxotetradecanoyl-[acyl-carrier protein] + H+ + NADPH <-> (R)-3-Hydroxytetradecanoyl-[acyl-carrier protein] + NADP+  (cytoplasm)
   Genes: FC73_RS06585 or FC73_RS03405 or FC73_RS03060

22. 3-hydroxyacyl-[acyl-carrier-protein] dehydratase (n-C14:0), EC 4.2.1.59
   (R)-3-Hydroxytetradecanoyl-[acyl-carrier protein] -> H2O + trans-Tetradec-2-enoyl-[acyl-carrier protein]  (cytoplasm)

23. enoyl-[acyl-carrier-protein] reductase (NADH) (n-C14:0), EC 1.3.1.9
   H+ + NADH + trans-Tetradec-2-enoyl-[acyl-carrier protein] -> Myristoyl-ACP (n-C14:0ACP) + NAD+  (cytoplasm)
   Genes: FC73_RS06790

24. 3-oxoacyl-[acyl-carrier-protein] synthase (n-C16:0), EC 2.3.1.41
   H+ + Malonyl-[acyl-carrier protein] + Myristoyl-ACP (n-C14:0ACP) -> 3-Oxohexadecanoyl-[acyl-carrier protein] + acyl carrier protein + CO2  (cytoplasm)
   Genes: (FC73_RS03390 or FC73_RS06780) and (FC73_RS06770 or FC73_RS03410)

25. 3-oxoacyl-[acyl-carrier-protein] reductase (n-C16:0), EC 1.1.1.100
   3-Oxohexadecanoyl-[acyl-carrier protein] + H+ + NADPH <-> R-3-hydroxypalmitoyl-[acyl-carrier protein] + NADP+  (cytoplasm)
   Genes: FC73_RS06585 or FC73_RS03405 or FC73_RS03060

26. 3-hydroxyacyl-[acyl-carrier-protein] dehydratase (n-C16:0), EC 4.2.1.59
   R-3-hydroxypalmitoyl-[acyl-carrier protein] -> H2O + trans-Hexadec-2-enoyl-[acyl-carrier protein]  (cytoplasm)

27. enoyl-[acyl-carrier-protein] reductase (NADH) (n-C16:0), EC 1.3.1.9
   H+ + NADH + trans-Hexadec-2-enoyl-[acyl-carrier protein] -> NAD+ + Palmitoyl-ACP (n-C16:0ACP)  (cytoplasm)
   Genes: FC73_RS06790

28. 3-oxoacyl-[acyl-carrier-protein] synthase (n-C18:0), EC 2.3.1.41
   H+ + Malonyl-[acyl-carrier protein] + Palmitoyl-ACP (n-C16:0ACP) -> 3-Oxooctadecanoyl-[acyl-carrier protein] + acyl carrier protein + CO2  (cytoplasm)
   Genes: (FC73_RS03390 or FC73_RS06780) and (FC73_RS06770 or FC73_RS03410)

29. 3-oxoacyl-[acyl-carrier-protein] reductase (n-C18:0), EC 1.1.1.100
   3-Oxooctadecanoyl-[acyl-carrier protein] + H+ + NADPH <-> (R)-3-Hydroxyoctadecanoyl-[acyl-carrier protein] + NADP+  (cytoplasm)
   Genes: FC73_RS06585 or FC73_RS03405 or FC73_RS03060

30. 3-hydroxyacyl-[acyl-carrier-protein] dehydratase (n-C18:0), EC 4.2.1.59
   (R)-3-Hydroxyoctadecanoyl-[acyl-carrier protein] -> H2O + trans-octadec-2-enoyl-[acyl-carrier protein]  (cytoplasm)

31. enoyl-[acyl-carrier-protein] reductase (NADH) (n-C18:0), EC 1.3.1.9
   H+ + NADH + trans-octadec-2-enoyl-[acyl-carrier protein] -> NAD+ + Octadecanoyl-ACP (n-C18:0ACP)  (cytoplasm)
   Genes: FC73_RS06790

32. glucosamine-1-phosphate N-acetyltransferase, EC 2.3.1.157
   Acetyl-CoA + D-Glucosamine 1-phosphate -> N-Acetyl-D-glucosamine 1-phosphate + CoA + H+  (cytoplasm)
   Genes: FC73_RS04715 and FC73_RS04715

33. UDP-N-Acetylglucosamine Diphosphorylase, EC 2.7.7.23
   N-Acetyl-D-glucosamine 1-phosphate + H+ + UTP -> Diphosphate + UDP-N-acetyl-alpha-D-glucosamine(2-)  (cytoplasm)
   Genes: FC73_RS04715 and FC73_RS04715

34. UDP-N-acetylglucosamine:undecaprenylphosphate N-acetylglucosamine -1-phosphate transferase, EC 2.7.8.33
   UDP-N-acetyl-alpha-D-glucosamine(2-) + Undecaprenyl phosphate -> UMP + Undecaprenyl diphospho N-acetyl-glucosamine  (cytoplasm)
   Genes: FC73_RS03735

35. UDP-N-acetylglucosamine 2-epimerase, EC 5.1.3.14
   UDP-N-acetyl-alpha-D-glucosamine(2-) <-> UDP-N-acetyl-D-mannosamine  (cytoplasm)
   Genes: FC73_RS05540

36. UDP-N-acetylglucosamine-N-acetylmuramyl-(pentapeptide)pyrophosphoryl-undecaprenol N-acetylglucosamine transferase, EC 2.4.1.227
   UDP-N-acetyl-alpha-D-glucosamine(2-) + Undecaprenyl-diphospho-N-acetylmuramoyl-L-alanyl-D-glutamyl-meso-2,6-diaminopimeloyl-D-alanyl-D-alanine -> H+ + Undecaprenyl-diphospho-N-acetylmuramoyl-(N-acetylglucosamine)-L-ala-D-glu-meso-2,6-diaminopimeloyl-D-ala-D-ala + UDP  (cytoplasm)
   Genes: FC73_RS01910

37. Glutamine-Fructose-6-Phosphate Transaminase, EC 2.6.1.16
   D-Fructose 6-phosphate + L-glutamine -> D-Glucosamine 6-phosphate + L-glutamate  (cytoplasm)
   Genes: FC73_RS03975

38. phosphoglucosamine mutase, EC 5.4.2.10
   D-Glucosamine 1-phosphate <-> D-Glucosamine 6-phosphate  (cytoplasm)
   Genes: FC73_RS03970

39. glutamate racemase, EC 5.1.1.3
   D-Glutamate <-> L-glutamate  (cytoplasm)
   Genes: FC73_RS04455

40. Myo-Inositol 1-Phosphatase, EC 3.1.3.25
   H2O + 1D-myo-inositol 1-phosphate(2-) -> myo-inositol + phosphate  (cytoplasm)
   Genes: FC73_RS01775

41. UDP-N-acetylenolpyruvoylglucosamine reductase, EC 1.1.1.158
   H+ + NADPH + UDP-N-acetyl-3-O-(1-carboxyvinyl)-D-glucosamine -> NADP+ + UDP-N-acetylmuramate  (cytoplasm)
   Genes: FC73_RS03945

42. UDP-N-acetylmuramoyl-L-alanine synthetase, EC 6.3.2.8
   L-alanine + ATP + UDP-N-acetylmuramate -> ADP + H+ + phosphate + UDP-N-acetylmuramoyl-L-alanine  (cytoplasm)
   Genes: FC73_RS00485

43. UDP-N-acetylmuramoyl-L-alanyl-D-glutamate synthetase, EC 6.3.2.9
   ATP + D-Glutamate + UDP-N-acetylmuramoyl-L-alanine -> ADP + H+ + phosphate + UDP-N-acetylmuramoyl-L-alanyl-D-glutamate  (cytoplasm)
   Genes: FC73_RS01915

44. UDP-N-acetylmuramoyl-L-alanyl-D-glutamyl-meso-2,6-diaminopimelate synthetase, EC 6.3.2.13
   meso-2,6-Diaminoheptanedioate + ATP + UDP-N-acetylmuramoyl-L-alanyl-D-glutamate -> ADP + H+ + phosphate + UDP-N-acetylmuramoyl-L-alanyl-D-gamma-glutamyl-meso-2,6-diaminopimelate  (cytoplasm)

45. UDP-N-acetylmuramoyl-L-alanyl-D-glutamyl-meso-2,6-diaminopimeloyl-D-alanyl-D-alanine synthetase, EC 6.3.2.15
   D-Alanyl-D-alanine + ATP + UDP-N-acetylmuramoyl-L-alanyl-D-gamma-glutamyl-meso-2,6-diaminopimelate -> ADP + H+ + phosphate + UDP-N-acetylmuramoyl-L-alanyl-D-glutamyl-meso-2,6-diaminopimeloyl-D-alanyl-D-alanine  (cytoplasm)

46. phospho-N-acetylmuramoyl-pentapeptide-transferase (meso-2,6-diaminopimelate), EC 2.7.8.13
   Undecaprenyl phosphate + UDP-N-acetylmuramoyl-L-alanyl-D-glutamyl-meso-2,6-diaminopimeloyl-D-alanyl-D-alanine -> Undecaprenyl-diphospho-N-acetylmuramoyl-L-alanyl-D-glutamyl-meso-2,6-diaminopimeloyl-D-alanyl-D-alanine + UMP  (cytoplasm)
   Genes: FC73_RS01920

47. undecaprenyl-diphosphatase, EC 3.6.1.27
   H2O + Undecaprenyl diphosphate -> H+ + phosphate + Undecaprenyl phosphate  (cytoplasm)

48. UDPgalactopyranose mutase, EC 5.4.99.9
   UDP-D-galactose(2-) -> UDP-D-galacto-1,4-furanose  (cytoplasm)
   Genes: FC73_RS03030